Riboflavin metabolism in Plasmodium berghei ANKA
Subsystem of Plasmodium berghei ANKA_GCF_900002375.2.seed (wupeng1998/PEAR), a genome-scale metabolic model of Plasmodium berghei ANKA. It holds 6 reactions.
The model file names no subsystems; reactions are grouped by the subsystem or pathway that their identifiers have in BiGG, VMH, KEGG or MetaCyc, so a group may be only a fragment of its pathway.

1. GTP 7,8-8,9-dihydrolase (diphosphate-forming) (rxn00300_c0), EC 3.5.4.25
   3 H2O + GTP => Formate + 2,5-Diamino-6-(5'-phosphoribosylamino)-4-pyrimidineone + PPi + 3 H+  (cytosol)

2. 2,5-diamino-6-(5-phospho-D-ribitylamino)pyrimidin-4(3H)-one:NAD+ 1'-oxidoreductase (rxn10504_c0), EC 1.1.1.302
   NADH + H+ + 2,5-Diamino-6-(5'-phosphoribosylamino)-4-pyrimidineone => 2,5-diamino-6-ribitylamino-4(3H)-pyrimidinone 5'-phosphate + NAD  (cytosol)

3. 2,5-diamino-6-ribitylamino-4(3H)-pyrimidinone 5'-phosphate deaminase (rxn10506_c0), EC 3.5.4.-
   H2O + H+ + 2,5-diamino-6-ribitylamino-4(3H)-pyrimidinone 5'-phosphate => NH3 + 5-Amino-6--5-phosphoribitylaminouracil  (cytosol)

4. 6,7-Dimethyl-8-(1-D-ribityl)lumazine:6,7-dimethyl-8-(1-D-ribityl)lumazine 2,3-butanediyltransferase (rxn00048_c0), EC 2.5.1.9
   2 6-7-Dimethyl-8--1-D-ribityllumazine + H+ => 4--1-D-Ribitylamino-5-aminouracil + Riboflavin  (cytosol)

5. ATP:riboflavin 5'-phosphotransferase (rxn00392_c0), EC 2.7.1.26
   ATP + Riboflavin => ADP + FMN + H+  (cytosol)

6. ATP:FMN adenylyltransferase (rxn00122_c0), EC 2.7.7.2
   ATP + FMN => PPi + FAD  (cytosol)